AGORA 1.03 Succinivibrio dextrinosolvens H5, a genome-scale metabolic model of Succinivibrio dextrinosolvens H5: subsystems with one or two reactions

Aminobenzoate degradation
1. 4 hydroxybenzoate carboxy lyase phenol forming (4HBZCL)
   4-hydroxybenzoate + H+ <=> CO2 + Phenol  (cytosol)
   Genes: g.244674.CDS.1808
2. Acylamide aminohydrolase (BZAMAH)
   Benzamide + H2O => benzoate + Ammonium  (cytosol)
   Genes: g.244674.CDS.1817

beta-Alanine metabolism
1. Aminobutyraldehyde Dehydrogenase (ABUTD), EC 1.2.1.-, 1.2.1.19, 1.2.1.3
   4-Aminobutanal + H2O + NAD+ => 4-Aminobutanoate + 2 H+ + NADH  (cytosol)
   Genes: g.244674.CDS.1124 or g.244674.CDS.1490
2. Aspartate 1-Decarboxylase (ASP1DC), EC 4.1.1.11, 4.1.1.15
   L-aspartate(1-) + H+ => beta-alanine + CO2  (cytosol)
   Genes: g.244674.CDS.32

Butanoate metabolism
1. acetolactate decarboxylase (ACLDC), EC 4.1.1.5
   (S)-2-Acetolactate + H+ => (R)-Acetoin + CO2  (cytosol)
   Genes: g.244674.CDS.767

Fatty acid oxidation
1. Acetyl Coenzyme A Acp Transacylase (ACOATA), EC 2.3.1.-, 2.3.1.179, 2.3.1.180
   acyl carrier protein + Acetyl-CoA <=> Acetyl-ACP + CoA  (cytosol)
   Genes: g.244674.CDS.810 and g.244674.CDS.492
2. Malonyl Coenzyme A-Acp Transacylase (MCOATA), EC 2.3.1.-, 2.3.1.0, 2.3.1.39
   acyl carrier protein + Malonyl-CoA <=> CoA + Malonyl-[acyl-carrier protein]  (cytosol)
   Genes: g.244674.CDS.909

Phosphonate and phosphinate metabolism
1. 2 aminoethylphosphonate pyruvate transaminase (AEPPT)
   (2-Aminoethyl)phosphonate + pyruvate => L-alanine + Phosphonoacetaldehyde  (cytosol)
   Genes: g.244674.CDS.2133

Glutathione metabolism
1. Alanyl Aminopeptidase (Cys-Gly) (AMPTASECG), EC 3.4.11.1, 3.4.11.2, 3.4.11.23
   L-cysteinylglycine + H2O => L-cysteine + Glycine  (cytosol)
   Genes: g.244674.CDS.92 or g.244674.CDS.337 or g.244674.CDS.1286 or g.244674.CDS.1205
2. 5-Oxoproline Amidohydrolase (ATP-Hydrolysing) (Ir) (OPAHir)
   5-oxoprolinate + ATP + 2 H2O => ADP + L-glutamate(1-) + H+ + phosphate  (cytosol)
   Genes: g.244674.CDS.38

Benzoate degradation
1. 4-carboxymuconolactone decarboxylase (CMLDC), EC 4.1.1.44
   2-Carboxy-2,5-dihydro-5-oxofuran-2-acetate + H+ => 5-Oxo-4,5-dihydrofuran-2-acetate + CO2  (cytosol)
   Genes: g.244674.CDS.538

Nucleotide sugar metabolism
1. Glucose-1-Phosphate Thymidylyltransferase (G1PTT), EC 2.7.7.24
   dTTP + D-Glucose 1-phosphate + H+ => dTDP-glucose(2-) + Diphosphate  (cytosol)
   Genes: g.244674.CDS.1136 or g.244674.CDS.45
2. DTDPglucose 4, 6-Dehydratase (TDPGDH), EC 4.2.1.46
   dTDP-glucose(2-) => dTDP-4-dehydro-6-deoxy-alpha-D-glucose(2-) + H2O  (cytosol)
   Genes: g.244674.CDS.1613

tRNA Charging
1. Glutamyl-tRNA synthetase (GLUTRS), EC 6.1.1, 6.1.1.17, 6.1.1.24
   ATP + L-glutamate(1-) + tRNA (Glu) => AMP + L-Glutamyl-tRNA(Glu) + Diphosphate  (cytosol)
   Genes: g.244674.CDS.1882

Miscellaneous
1. Carboxylic Acid Dissociation (H2CO3D)
   CO2 + H2O <=> H+ + Bicarbonate  (cytosol)

Squalene and cholesterol synthesis
1. Mevalonate Kinase (ATP) Cytosol (MEVK1c)
   ATP + (R)-mevalonate => (R)-5-phosphonatomevalonate(3-) + ADP + H+  (cytosol)
   Genes: g.244674.CDS.1612

O-Glycan degradation
1. Sialidase, Cytosol (Neu2) (NEU23)
   GT1b + H2O => N-acetylneuraminate + GD1b  (cytosol)
   Genes: g.244674.CDS.1680

Oxidative phosphorylation
1. Inorganic Diphosphatase (PPA), EC 3.6.1.1
   H2O + Diphosphate => H+ + 2 phosphate  (cytosol)
   Genes: g.244674.CDS.1036

Others
1. NADPH protein-disulfide oxidoreductase (PRODTHLOX)
   NADP+ + Protein dithiol <=> H+ + NADPH + Protein disulfide  (cytosol)
   Genes: g.244674.CDS.185
2. Peptide-methionine thioredoxin-disulfide S-oxidoreductase (TRDOXOX)
   H2O + Peptide-L-methionine + Oxidized thioredoxin <=> Peptide-L-methionine (R)-S-oxide + Reduced thioredoxin  (cytosol)
   Genes: g.244674.CDS.312

Vitamin A metabolism
1. Retinol Dehydrogenase (All-Trans) (RDH1), EC 1.1.1.1, 1.1.1.105
   NAD+ + All-trans-Retinol <=> H+ + NADH + All-trans-Retinal  (cytosol)
   Genes: g.244674.CDS.487 or g.244674.CDS.1033

Carbon fixation in photosynthetic organisms
1. Sedoheptulose 1,7-bisphosphate 1-phosphohydrolase (S17BPH)
   H2O + Sedoheptulose 1,7-bisphosphate => phosphate + Sedoheptulose 7-phosphate  (cytosol)
   Genes: g.244674.CDS.681

Selenoamino acid metabolism
1. Selanocystathionine Beta-Synthase (SELCYSTS), EC 4.2.1.22
   Selenohomocysteine + L-serine => H2O + Selenocystathionine  (cytosol)
   Genes: g.244674.CDS.1843

ROS detoxification
1. Superoxide Dismutase (SPODM), EC 1.15.1.1
   2 H+ + 2 superoxide => Hydrogen peroxide + O2  (cytosol)
   Genes: g.244674.CDS.361
2. hydrogen peroxide reductase (thioredoxin) (THIORDXi), EC 1.11.1.15, 1.11.1.16
   Hydrogen peroxide + Reduced thioredoxin => 2 H2O + Oxidized thioredoxin  (cytosol)
   Genes: g.244674.CDS.1710 or g.244674.CDS.654

Sulfur metabolism
1. Thioredoxin reductase (EC 1.8.1.9) (TRDRr)
   H+ + NADPH + Oxidized thioredoxin <=> NADP+ + Reduced thioredoxin  (cytosol)
   Genes: g.244674.CDS.970 or g.244674.CDS.864
2. Thiosulfate thiol sulfurtransferase (TSULST)
   2 Reduced glutathione + thiosulfate(2-) <=> Oxidized glutathione + Hydrogen sulfide + Sulfite  (cytosol)
   Genes: g.244674.CDS.1123 or g.244674.CDS.2103

Plant polysaccharide degradation
1. Xylan degradation, assumed extracellular (XYLAN_DEGe)
   527 H2O + Oat spelt xylan, MW 79200 (DOI: 10.1002/masy.200551405) = 528 xyl_D => 528 aldehydo-D-xylose  (extracellular space)

CoA catabolism
1. ATP:Pantothenate 4-Phosphotransferase (r0679), EC 2.7.1.33
   N-[(R)-pantothenoyl]-L-cysteinate + ATP <=> N-((R)-4-Phosphopantothenoyl)-L-cysteine + ADP + H+  (cytosol)
   Genes: g.244674.CDS.2269

Bile acid synthesis
1. Alcohol Dehydrogenase Bile Acid Biosynthesis (r0739)
   NAD+ + 5beta-cholestane-3alpha,7alpha,26-triol <=> H+ + NADH + 3alpha,7alpha-dihydroxy-5beta-cholestan-26-al  (cytosol)
   Genes: g.244674.CDS.487 or g.244674.CDS.1033